A KEGG organism pathway
Organism: Serratia fonticola GS2 (Prokaryotes > Bacteria > Enterobacteria > Serratia)
Genes are placed on KEGG's reference pathway by orthology. The organism may not use every step.

Reaction sequence 1
1) Nitrate => Nitrite. Nitrite + Acceptor + H2O <=> Nitrate + Reduced acceptor (R00798, EC 1.7.99.-). Catalysed by nitrate reductase / nitrite oxidoreductase, alpha subunit: narZ (AV650_19400); nitrate reductase / nitrite oxidoreductase, beta subunit: narH (AV650_19395); nitrate reductase gamma subunit: narI (AV650_19385); nitrate reductase (cytochrome): AV650_22880; nitrate reductase (cytochrome), electron transfer subunit: napB (AV650_22865). Alternatively: Nitrate + Hydroquinone <=> Nitrite + Quinone + H2O (R09497, EC 1.7.5.1). Catalysed by nitrate reductase / nitrite oxidoreductase, alpha subunit: narZ; nitrate reductase / nitrite oxidoreductase, beta subunit: narH; nitrate reductase gamma subunit: narI. Alternatively: 2 Ferrocytochrome + Nitrate <=> 2 Ferricytochrome + Nitrite + H2O (R03071, EC 1.9.6.1). Catalysed by nitrate reductase (cytochrome): AV650_22880.
2) Nitrite => Ammonia. Ammonia + 3 NAD+ + 2 H2O <=> Nitrite + 3 NADH + 3 H+ (R00787, EC 1.7.1.15). Catalysed by nitrite reductase (NADH) large subunit: AV650_04800; nitrite reductase (NADH) small subunit: nirD (AV650_04795). Alternatively: Ammonia + 2 H2O + 6 Ferricytochrome c <=> Nitrite + 6 Ferrocytochrome c + 6 H+ (R05712, EC 1.7.2.2). Catalysed by nitrite reductase (cytochrome c-552): nrfA (AV650_10630).

This pathway is Nitrogen cycle - Serratia fonticola GS2.
KEGG pathway sfg01310
Class: Pathway map

This map is essentially the same as map00910 Nitrogen metabolism, but an emphasis here is how chemical compounds are transformed as a biogeochemical cycle and how different microorganisms are involved in specific transformation processes represented by KEGG module M numbers. They include: nitrogen fixation of converting atmospheric nitrogen to ammonia by diazotrophs, such as Rhizobium and Klebsiella, nitrification or oxidation of ammonia to nitrite and nitrate by denitrifying bacteria, such as Nitrosospira, denitrification or reduction of nitrate ultimately to molecular nitrogen by denitrifying bacteria, such as Pseudomonas, dissimilatory nitrate reduction from nitrate to ammonia by many bacteria including Enterobacteria, and annamox or anaerobic ammonium oxidation for conversion of nitrite and ammonium ion directly to molecular nitrogen by certain Planctomycetota. In the nitrogen cycle, eukaryotes are involved only in the energy-consuming assimilatory nitrate reduction. More details of organism groups responsible for each transformation step can be viewed from Taxonomy mapping.

Modules complete in this genome
- Dissimilatory nitrate reduction, nitrate => ammonia (M00530)
